Pathway: Degradation of aromatic compounds - Crinalium epipsammum
KEGG pathway cep01220
Organism: Crinalium epipsammum (Prokaryotes > Bacteria > Cyanobacteriota > Crinalium)
Projected from a reference pathway through KEGG orthologs, so not all of it need apply to this organism.
Class: Pathway map

Reactions
- Phenol => 4-Hydroxybenzoate. 4-Hydroxybenzoate <=> Phenol + CO2 (R01238, EC 4.1.1.61). Catalysed by flavin prenyltransferase: Cri9333_2834.
- epsilon-Caprolactone => 6-Hydroxyhexanoic acid. epsilon-Caprolactone + H2O <=> 6-Hydroxyhexanoic acid (R03751, EC 3.1.1.17). Catalysed by gluconolactonase: Cri9333_4873.
- 1-Hydroxymethylnaphthalene => 1-Naphthaldehyde. 1-Hydroxymethylnaphthalene + NAD+ <=> 1-Naphthaldehyde + NADH + H+ (R06917, EC 1.1.1.1). Catalysed by S-(hydroxymethyl)glutathione dehydrogenase / alcohol dehydrogenase: Cri9333_1593.
- (2-Naphthyl)methanol => 2-Naphthaldehyde. (2-Naphthyl)methanol + NAD+ <=> 2-Naphthaldehyde + NADH + H+ (R06927, EC 1.1.1.1). Catalysed by S-(hydroxymethyl)glutathione dehydrogenase / alcohol dehydrogenase: Cri9333_1593.
